One subsystem of Oscillatoria-nigro-viridis (paromita98/RECONSTRUCTION-OF-GENOME-SCALE-METABOLIC-MODEL), a genome-scale metabolic model of an organism or community that the file does not name: 21 reactions and 2 genes.

reaction | equation | compartment | EC | gene rule | PMID
CDP-choline:1,2-diacyl-sn-glycerol cholinephosphotransferase | CDPcholine + 1,2-Diacyl-sn-glycerol -> H+ + CMP + Lecithin | cytosol | 2.7.8.2, 2.7.8.16 | NC_019729_1_2773506_2774414 | -
Acyl-CoA:2-acyl-sn-glycerol-3-phosphate O-acyltransferase | Acyl-CoA + 2-Acyl-sn-glycerol 3-phosphate -> H+ + CoA + 1,2-diacyl-sn-glycerol 3-phosphate | cytosol | 2.3.1.51 | NC_019729_1_2947721_2947161 | -
CDP-choline:1-alkyl-2-acetylglycerol cholinephosphotransferase | CDPcholine + 1-Alkyl-2-acetyl-sn-glycerol <-> H+ + CMP + 2-Acetyl-1-alkyl-sn-glycero-3-phosphocholine | cytosol | 2.7.8.2, 2.7.8.16 | NC_019729_1_2773506_2774414 | -
CMP-N-trimethyl-2-aminoethylphosphonate:1,2-diacylglycerol cholinephosphotransferase | CMP-2-trimethylaminoethylphosphonate + 1,2-Diacyl-sn-glycerol <-> H+ + CMP + Diacylglyceryl-2-trimethylaminoethylphosphonate | cytosol | 2.7.8.2, 2.7.8.16 | NC_019729_1_2773506_2774414 | -
rxn07266 | CDPcholine + 1-Alkyl-2-acylglycerol <-> H+ + CMP + 1-Radyl-2-acyl-sn-glycero-3-phosphocholine | cytosol | 2.7.8.2, 2.7.8.16 | NC_019729_1_2773506_2774414 | -
1-tetradecanoyl-sn-glycerol 3-phosphate O-acyltransferase (n-C12:0) | H+ + Dodecanoyl-ACP + 1-dodecanoyl-sn-glycerol 3-phosphate -> ACP + 1,2-didodecanoyl-sn-glycerol 3-phosphate | cytosol | 2.3.1.51 | NC_019729_1_2947721_2947161 | -
1-tetradecanoyl-sn-glycerol 3-phosphate O-acyltransferase (n-C14:0) | H+ + Myristoyl-ACP + 1-tetradecanoyl-sn-glycerol 3-phosphate <-> ACP + 1,2-ditetradecanoyl-sn-glycerol 3-phosphate | cytosol | 2.3.1.51 | NC_019729_1_2947721_2947161 | -
1-tetradec-7-enoyl-sn-glycerol 3-phosphate O-acyltransferase (n-C14:1) | Tetradecenoyl-ACP + 1-tetradec-7-enoyl-sn-glycerol 3-phosphate -> ACP + 1,2-ditetradec-7-enoyl-sn-glycerol 3-phosphate | cytosol | 2.3.1.51 | NC_019729_1_2947721_2947161 | -
1-hexadecanoyl-sn-glycerol 3-phosphate O-acyltransferase (n-C16:0) | Palmitoyl-ACP + 1-hexadecanoyl-sn-glycerol 3-phosphate -> ACP + 1,2-dihexadecanoyl-sn-glycerol 3-phosphate | cytosol | 2.3.1.51 | NC_019729_1_2947721_2947161 | -
1-hexadec-7-enoyl-sn-glycerol 3-phosphate O-acyltransferase (n-C16:1) | Hexadecenoyl-ACP + 1-hexadec-9-enoyl-sn-glycerol 3-phosphate -> ACP + 1,2-dihexadec-9-enoyl-sn-glycerol 3-phosphate | cytosol | 2.3.1.51 | NC_019729_1_2947721_2947161 | -
1-octadecanoyl-sn-glycerol 3-phosphate O-acyltransferase (n-C18:0) | H+ + Octadecanoyl-ACP + 1-octadecanoyl-sn-glycerol 3-phosphate -> ACP + 1,2-dioctadecanoyl-sn-glycerol 3-phosphate | cytosol | 2.3.1.51 | NC_019729_1_2947721_2947161 | -
1-octadec-7-enoyl-sn-glycerol 3-phosphate O-acyltransferase (n-C18:1) | Octadecenoyl-ACP + 1-octadec-11-enoyl-sn-glycerol 3-phosphate -> ACP + 1,2-dioctadec-11-enoyl-sn-glycerol 3-phosphate | cytosol | 2.3.1.51 | NC_019729_1_2947721_2947161 | -
palmitoyl-1-acylglycerol-3-phosphate O-acyltransferase | Palmitoyl-CoA + 1-hexadecanoyl-sn-glycerol 3-phosphate -> CoA + 1,2-dihexadecanoyl-sn-glycerol 3-phosphate | cytosol | 2.3.1.51 | NC_019729_1_2947721_2947161 | -
myristoyl-1-acylglycerol-3-phosphate O-acyltransferase | H+ + Myristoyl-CoA + 1-tetradecanoyl-sn-glycerol 3-phosphate -> CoA + 1,2-ditetradecanoyl-sn-glycerol 3-phosphate | cytosol | 2.3.1.51 | NC_019729_1_2947721_2947161 | -
stearoyl-1-acylglycerol-3-phosphate O-acyltransferase | H+ + strcoa + 1-octadecanoyl-sn-glycerol 3-phosphate -> CoA + 1,2-dioctadecanoyl-sn-glycerol 3-phosphate | cytosol | 2.3.1.51 | NC_019729_1_2947721_2947161 | -
isoheptadecanoyl-1-acylglycerol-3-phosphate O-acyltransferase | fa11coa + 1-isoheptadecanoyl-sn-glycerol 3-phosphate -> H+ + CoA + 1,2-diisoheptadecanoyl-sn-glycerol 3-phosphate | cytosol | 2.3.1.51 | NC_019729_1_2947721_2947161 | -
anteisoheptadecanoyl-1-acylglycerol-3-phosphate O-acyltransferase | fa12coa + 1-anteisoheptadecanoyl-sn-glycerol 3-phosphate -> H+ + CoA + 1,2-dianteisoheptadecanoyl-sn-glycerol 3-phosphate | cytosol | 2.3.1.51 | NC_019729_1_2947721_2947161 | -
isotetradecanoyl-1-acylglycerol-3-phosphate O-acyltransferase | fa1coa + 1-isotetradecanoyl-sn-glycerol 3-phosphate -> H+ + CoA + 1,2-diisotetradecanoyl-sn-glycerol 3-phosphate | cytosol | 2.3.1.51 | NC_019729_1_2947721_2947161 | -
isopentadecanoyl-1-acylglycerol-3-phosphate O-acyltransferase | fa3coa + 1-isopentadecanoyl-sn-glycerol 3-phosphate -> H+ + CoA + 1,2-diisopentadecanoyl-sn-glycerol 3-phosphate | cytosol | 2.3.1.51 | NC_019729_1_2947721_2947161 | -
anteisopentadecanoyl-1-acylglycerol-3-phosphate O-acyltransferase | fa4coa + 1-anteisopentadecanoyl-sn-glycerol 3-phosphate -> H+ + CoA + 1,2-dianteisopentadecanoyl-sn-glycerol 3-phosphate | cytosol | 2.3.1.51 | NC_019729_1_2947721_2947161 | -
isohexadecanoyl-1-acylglycerol-3-phosphate O-acyltransferase | fa6coa + 1-isohexadecanoyl-sn-glycerol 3-phosphate -> H+ + CoA + 1,2-diisohexadecanoyl-sn-glycerol 3-phosphate | cytosol | 2.3.1.51 | NC_019729_1_2947721_2947161 | -

Subsystem: anandamide biosynthesis II